One subsystem of SRR9220028.asm1 (Gibbons-Lab/2021_microbiome_course_data), a genome-scale metabolic model of an organism or community that the file does not name: 3 reactions and 5 genes.
The model file names no subsystems; reactions are grouped by the subsystem or pathway that their identifiers have in BiGG, VMH, KEGG or MetaCyc, so a group may be only a fragment of its pathway.

1. Acid phosphatase (FMN), EC 3.1.3.102, 3.1.3.2
   FMN C17H19N4O9P + H2O → Phosphate + Riboflavin C17H20N4O6  (cytosol)
   Genes: k141_39_21 or k141_39_63 or k141_5_39

2. GTP cyclohydrolase II
   GTP + 3 H2O → 2 5 Diamino 6 hydroxy 4 5 phosphoribosylamino pyrimidine + Formate + 2 H+ + Diphosphate  (cytosol)
   Genes: k141_40_121

3. Diaminohydroxyphosphoribosylaminopyrimidine deaminase
   2 5 Diamino 6 hydroxy 4 5 phosphoribosylamino pyrimidine + H2O + H+ → 5-Amino-6-(5'-phosphoribosylamino)uracil + Ammonium  (cytosol)
   Genes: k141_40_119

Subsystem: Riboflavin metabolism